One subsystem of AGORA2 Lactobacillus paracasei subsp paracasei 8700 2, a genome-scale metabolic model of Lactobacillus paracasei subsp paracasei 8700 2, version 2.01: 162 reactions and 119 genes.
Reactions are grouped by the subsystem they have in other AGORA2 strains.

1. Demand for ATP, Cytosolic
   ATP + H2O → ADP + H+ + phosphate  (cytoplasm)

2. DNA replication
   → DNA replication  (cytoplasm)
   Genes: (537973.8.peg.1035 and 537973.8.peg.106 and 537973.8.peg.1145 and 537973.8.peg.1146 and 537973.8.peg.1151 and 537973.8.peg.1152 and 537973.8.peg.1155 and 537973.8.peg.1157 and 537973.8.peg.133 and 537973.8.peg.143 and 537973.8.peg.144 and 537973.8.peg.151 and 537973.8.peg.183 and 537973.8.peg.2260 and 537973.8.peg.2266 and 537973.8.peg.427 and 537973.8.peg.428 and 537973.8.peg.495 and 537973.8.peg.525 and 537973.8.peg.560 and 537973.8.peg.660 and 537973.8.peg.735 and 537973.8.peg.970 and 537973.8.peg.98 and 537973.8.peg.99) or (537973.8.peg.1035 and 537973.8.peg.106 and 537973.8.peg.1145 and 537973.8.peg.1146 and 537973.8.peg.1151 and 537973.8.peg.1152 and 537973.8.peg.1157 and 537973.8.peg.133 and 537973.8.peg.143 and 537973.8.peg.144 and 537973.8.peg.151 and 537973.8.peg.183 and 537973.8.peg.2260 and 537973.8.peg.2266 and 537973.8.peg.427 and 537973.8.peg.428 and 537973.8.peg.495 and 537973.8.peg.525 and 537973.8.peg.660 and 537973.8.peg.98 and 537973.8.peg.99) or (537973.8.peg.1035 and 537973.8.peg.106 and 537973.8.peg.1145 and 537973.8.peg.1146 and 537973.8.peg.1151 and 537973.8.peg.1152 and 537973.8.peg.1157 and 537973.8.peg.133 and 537973.8.peg.143 and 537973.8.peg.144 and 537973.8.peg.151 and 537973.8.peg.183 and 537973.8.peg.2260 and 537973.8.peg.2266 and 537973.8.peg.427 and 537973.8.peg.428 and 537973.8.peg.525 and 537973.8.peg.660 and 537973.8.peg.735 and 537973.8.peg.98 and 537973.8.peg.99) or (537973.8.peg.1035 and 537973.8.peg.106 and 537973.8.peg.1145 and 537973.8.peg.1146 and 537973.8.peg.1151 and 537973.8.peg.1152 and 537973.8.peg.1157 and 537973.8.peg.133 and 537973.8.peg.143 and 537973.8.peg.144 and 537973.8.peg.183 and 537973.8.peg.2260 and 537973.8.peg.2266 and 537973.8.peg.427 and 537973.8.peg.428 and 537973.8.peg.495 and 537973.8.peg.525 and 537973.8.peg.660 and 537973.8.peg.970 and 537973.8.peg.98 and 537973.8.peg.99) or (537973.8.peg.1035 and 537973.8.peg.106 and 537973.8.peg.1145 and 537973.8.peg.1146 and 537973.8.peg.1151 and 537973.8.peg.1152 and 537973.8.peg.1157 and 537973.8.peg.133 and 537973.8.peg.143 and 537973.8.peg.144 and 537973.8.peg.183 and 537973.8.peg.2260 and 537973.8.peg.2266 and 537973.8.peg.427 and 537973.8.peg.428 and 537973.8.peg.525 and 537973.8.peg.560 and 537973.8.peg.660 and 537973.8.peg.970 and 537973.8.peg.98 and 537973.8.peg.99) or (537973.8.peg.1035 and 537973.8.peg.106 and 537973.8.peg.1145 and 537973.8.peg.1146 and 537973.8.peg.1151 and 537973.8.peg.1152 and 537973.8.peg.1157 and 537973.8.peg.133 and 537973.8.peg.143 and 537973.8.peg.144 and 537973.8.peg.183 and 537973.8.peg.2260 and 537973.8.peg.2266 and 537973.8.peg.427 and 537973.8.peg.428 and 537973.8.peg.525 and 537973.8.peg.660 and 537973.8.peg.735 and 537973.8.peg.970 and 537973.8.peg.98 and 537973.8.peg.99) or (537973.8.peg.1035 and 537973.8.peg.106 and 537973.8.peg.1145 and 537973.8.peg.1146 and 537973.8.peg.1151 and 537973.8.peg.143 and 537973.8.peg.144 and 537973.8.peg.151 and 537973.8.peg.183 and 537973.8.peg.2260 and 537973.8.peg.2266 and 537973.8.peg.427 and 537973.8.peg.428 and 537973.8.peg.495 and 537973.8.peg.525 and 537973.8.peg.660 and 537973.8.peg.928 and 537973.8.peg.98 and 537973.8.peg.99) or (537973.8.peg.1035 and 537973.8.peg.106 and 537973.8.peg.1145 and 537973.8.peg.1146 and 537973.8.peg.1151 and 537973.8.peg.143 and 537973.8.peg.144 and 537973.8.peg.151 and 537973.8.peg.183 and 537973.8.peg.2260 and 537973.8.peg.2266 and 537973.8.peg.427 and 537973.8.peg.428 and 537973.8.peg.525 and 537973.8.peg.560 and 537973.8.peg.660 and 537973.8.peg.928 and 537973.8.peg.98 and 537973.8.peg.99) or (537973.8.peg.1035 and 537973.8.peg.106 and 537973.8.peg.1145 and 537973.8.peg.1146 and 537973.8.peg.1151 and 537973.8.peg.143 and 537973.8.peg.144 and 537973.8.peg.151 and 537973.8.peg.183 and 537973.8.peg.2260 and 537973.8.peg.2266 and 537973.8.peg.427 and 537973.8.peg.428 and 537973.8.peg.525 and 537973.8.peg.660 and 537973.8.peg.735 and 537973.8.peg.928 and 537973.8.peg.98 and 537973.8.peg.99) or (537973.8.peg.1035 and 537973.8.peg.106 and 537973.8.peg.1145 and 537973.8.peg.1146 and 537973.8.peg.1151 and 537973.8.peg.143 and 537973.8.peg.144 and 537973.8.peg.183 and 537973.8.peg.2260 and 537973.8.peg.2266 and 537973.8.peg.427 and 537973.8.peg.428 and 537973.8.peg.495 and 537973.8.peg.525 and 537973.8.peg.660 and 537973.8.peg.928 and 537973.8.peg.970 and 537973.8.peg.98 and 537973.8.peg.99) or (537973.8.peg.1035 and 537973.8.peg.106 and 537973.8.peg.1145 and 537973.8.peg.1146 and 537973.8.peg.1151 and 537973.8.peg.143 and 537973.8.peg.144 and 537973.8.peg.183 and 537973.8.peg.2260 and 537973.8.peg.2266 and 537973.8.peg.427 and 537973.8.peg.428 and 537973.8.peg.525 and 537973.8.peg.560 and 537973.8.peg.660 and 537973.8.peg.928 and 537973.8.peg.970 and 537973.8.peg.98 and 537973.8.peg.99) or (537973.8.peg.1035 and 537973.8.peg.106 and 537973.8.peg.1145 and 537973.8.peg.1146 and 537973.8.peg.1151 and 537973.8.peg.143 and 537973.8.peg.144 and 537973.8.peg.183 and 537973.8.peg.2260 and 537973.8.peg.2266 and 537973.8.peg.427 and 537973.8.peg.428 and 537973.8.peg.525 and 537973.8.peg.660 and 537973.8.peg.735 and 537973.8.peg.928 and 537973.8.peg.970 and 537973.8.peg.98 and 537973.8.peg.99)

3. Protein biosynthesis
   → Protein biosynthesis  (cytoplasm)
   Genes: 537973.8.peg.1017 and 537973.8.peg.1018 and 537973.8.peg.1023 and 537973.8.peg.1033 and 537973.8.peg.1034 and 537973.8.peg.1038 and 537973.8.peg.1044 and 537973.8.peg.1071 and 537973.8.peg.1144 and 537973.8.peg.1156 and 537973.8.peg.1158 and 537973.8.peg.1246 and 537973.8.peg.1411 and 537973.8.peg.1433 and 537973.8.peg.156 and 537973.8.peg.1711 and 537973.8.peg.1723 and 537973.8.peg.181 and 537973.8.peg.182 and 537973.8.peg.1821 and 537973.8.peg.1824 and 537973.8.peg.1913 and 537973.8.peg.1946 and 537973.8.peg.1947 and 537973.8.peg.1958 and 537973.8.peg.1960 and 537973.8.peg.1961 and 537973.8.peg.1962 and 537973.8.peg.1966 and 537973.8.peg.1967 and 537973.8.peg.1968 and 537973.8.peg.1969 and 537973.8.peg.1970 and 537973.8.peg.1971 and 537973.8.peg.1972 and 537973.8.peg.1973 and 537973.8.peg.1974 and 537973.8.peg.1975 and 537973.8.peg.1976 and 537973.8.peg.1977 and 537973.8.peg.1978 and 537973.8.peg.1979 and 537973.8.peg.1980 and 537973.8.peg.1981 and 537973.8.peg.1982 and 537973.8.peg.1983 and 537973.8.peg.1984 and 537973.8.peg.1985 and 537973.8.peg.1986 and 537973.8.peg.1991 and 537973.8.peg.1992 and 537973.8.peg.2030 and 537973.8.peg.21 and 537973.8.peg.223 and 537973.8.peg.2275 and 537973.8.peg.2276 and 537973.8.peg.2282 and 537973.8.peg.2295 and 537973.8.peg.254 and 537973.8.peg.260 and 537973.8.peg.2713 and 537973.8.peg.423 and 537973.8.peg.424 and 537973.8.peg.425 and 537973.8.peg.516 and 537973.8.peg.520 and 537973.8.peg.539 and 537973.8.peg.603 and 537973.8.peg.652 and 537973.8.peg.659 and 537973.8.peg.678 and 537973.8.peg.680 and 537973.8.peg.704 and 537973.8.peg.705 and 537973.8.peg.728 and 537973.8.peg.729 and 537973.8.peg.734 and 537973.8.peg.760 and 537973.8.peg.962 and 537973.8.peg.969

4. RNA transcription
   → RNA transcription  (cytoplasm)
   Genes: 537973.8.peg.1036 and 537973.8.peg.1143 and 537973.8.peg.129 and 537973.8.peg.130 and 537973.8.peg.1647 and 537973.8.peg.1648 and 537973.8.peg.1959 and 537973.8.peg.1995 and 537973.8.peg.1996 and 537973.8.peg.517 and 537973.8.peg.526 and 537973.8.peg.607 and 537973.8.peg.972

Boundary reactions, cytoplasm, leaves the system: glycolaldehyde; Hydroquinone; Sodium; Biotin; teichuronic acid (GlcA + GalNac, 45 repeating unit).

Boundary reactions, cytoplasm, both ways: 4,5-dihydroxy-2,3-pentanedione; Produced biomass; Peptidoglycan polymer (n-1 subunits).

Boundary reactions, extracellular, both ways: 2-Dehydro-3-deoxy-D-gluconate; 4-Aminobutanoate; 4-Aminobenzoate; 4-Amino-5-hydroxymethyl-2-methylpyrimidine; 5-Methyltetrahydrofolate; 7-Aminoclonazepam; L-cysteate(1-); Acetate; Acetaldehyde; Adenosylcobalamin; D-alanine; L-alanine; L-alanyl-L-aspartate; L-alanyl-L-glutamine; L-alanyl-L-glutamate; L-alanylglycine; L-alanyl-L-histidine; L-alanyl-L-leucine; L-alanyl-L-threonine; 7-Amino Nitrozepam; L-arabinose; Arbutin; L-arginine; Arsenobetaine; L-asparagine; arsenite; arsenate; L-aspartate; Biotin; butanesulfonate; calcium(2+); Cadmium; cellobiose; L-cysteinylglycine; Chloramphenicol; Choline; Choline sulfate; Chloride; Carbon dioxide; Co2+; L-Carnitine; crotonobetaine; Cu2+; L-cysteine; Clonazepam; Dextrin; Gemcitabine; 2,2-Difluorodeoxyuridine; 2-deoxy-D-ribose; ethanesulfonate; Ethanol; Fe2+; Fe3+; Folate; Formate; D-Fructose; Fumarate; galactitol; gamma-butyrobetaine; D-glucose; D-gluconate; L-glutamine; L-glutamate; Glycine; Glycyl-L-asparagine; Glycyl-L-aspartate; glycine betaine; Glycerol; Glycerol 3-phosphate; Gly-Cys; Glycyl-L-glutamine; Glycyl-L-glutamate; Glycylleucine; Glycyl-L-methionine; Glycylphenylalanine; Glycylproline; Glycyl-L-tyrosine; proton; Water; Hydrogen sulfide; hexanesulfonate; Hg2+; L-histidine; Hypoxanthine; L-isoleucine; myo-inositol; Chicory inulin; Isethionic acid; potassium; D-lactate; L-lactate; Lactose; L-leucine; L-lysine; L-malate; Maltose; Maltohexaose; maltotriose; D-Mannose; Melibiose; D-Methionine; L-methionine; L-methionyl-L-alanine; L-Methionine Sulfoxide; magnesium; Mn2+; D-Mannitol; 3-(n-Morpholino)Propanesulfonic Acid; methanesulfonate; Sodium; Nicotinate; Nicotinamide; Nitrosochloramphenicol; Ammonium; Nitrate; Nitrazepam, Benzalin, Neozepam; O2; Lead; L-phenylalanine; hydrogenphosphate; (R)-Pantothenate; L-proline; Putrescine; Pyridoxamine; Pyridoxal; Pyridoxine; D-ribose; Riboflavin; Salicin; D-glucitol; D-serine; L-serine; sulfate; Spermidine; Stachyose; Succinate; Sucrose; sulfoacetate; D-tagatose; Taurine; 5,6,7,8-Tetrahydrofolate; Thiamin; L-threonine; Trehalose; L-tryptophan; L-tyrosine; uracil; L-valine; Xanthine; Zinc.

Genes: 537973.8.peg.1035, 537973.8.peg.106, 537973.8.peg.1145, 537973.8.peg.1146, 537973.8.peg.1151, 537973.8.peg.1152, 537973.8.peg.1155, 537973.8.peg.1157, 537973.8.peg.133, 537973.8.peg.143, 537973.8.peg.144, 537973.8.peg.151, 537973.8.peg.183, 537973.8.peg.2260, 537973.8.peg.2266, 537973.8.peg.427, 537973.8.peg.428, 537973.8.peg.495, 537973.8.peg.525, 537973.8.peg.560, 537973.8.peg.660, 537973.8.peg.735, 537973.8.peg.970, 537973.8.peg.98, 537973.8.peg.99, 537973.8.peg.928, 537973.8.peg.1017, 537973.8.peg.1018, 537973.8.peg.1023, 537973.8.peg.1033, 537973.8.peg.1034, 537973.8.peg.1038, 537973.8.peg.1044, 537973.8.peg.1071, 537973.8.peg.1144, 537973.8.peg.1156, 537973.8.peg.1158, 537973.8.peg.1246, 537973.8.peg.1411, 537973.8.peg.1433, 537973.8.peg.156, 537973.8.peg.1711, 537973.8.peg.1723, 537973.8.peg.181, 537973.8.peg.182, 537973.8.peg.1821, 537973.8.peg.1824, 537973.8.peg.1913, 537973.8.peg.1946, 537973.8.peg.1947, 537973.8.peg.1958, 537973.8.peg.1960, 537973.8.peg.1961, 537973.8.peg.1962, 537973.8.peg.1966, 537973.8.peg.1967, 537973.8.peg.1968, 537973.8.peg.1969, 537973.8.peg.1970, 537973.8.peg.1971, 537973.8.peg.1972, 537973.8.peg.1973, 537973.8.peg.1974, 537973.8.peg.1975, 537973.8.peg.1976, 537973.8.peg.1977, 537973.8.peg.1978, 537973.8.peg.1979, 537973.8.peg.1980, 537973.8.peg.1981, 537973.8.peg.1982, 537973.8.peg.1983, 537973.8.peg.1984, 537973.8.peg.1985, 537973.8.peg.1986, 537973.8.peg.1991, 537973.8.peg.1992, 537973.8.peg.2030, 537973.8.peg.21, 537973.8.peg.223, 537973.8.peg.2275, 537973.8.peg.2276, 537973.8.peg.2282, 537973.8.peg.2295, 537973.8.peg.254, 537973.8.peg.260, 537973.8.peg.2713, 537973.8.peg.423, 537973.8.peg.424, 537973.8.peg.425, 537973.8.peg.516, 537973.8.peg.520, 537973.8.peg.539, 537973.8.peg.603, 537973.8.peg.652, 537973.8.peg.659, 537973.8.peg.678, 537973.8.peg.680, 537973.8.peg.704, 537973.8.peg.705, 537973.8.peg.728, 537973.8.peg.729, 537973.8.peg.734, 537973.8.peg.760, 537973.8.peg.962, 537973.8.peg.969, 537973.8.peg.1036, 537973.8.peg.1143, 537973.8.peg.129, 537973.8.peg.130, 537973.8.peg.1647, 537973.8.peg.1648, 537973.8.peg.1959, 537973.8.peg.1995, 537973.8.peg.1996, 537973.8.peg.517, 537973.8.peg.526, 537973.8.peg.607, 537973.8.peg.972

Subsystem: Exchange/demand reaction